Cyanoamino acid metabolism in Microbacterium testaceum (strain StLB037)
Subsystem of Path2Models BMID000000141748, a genome-scale metabolic model of Microbacterium testaceum (strain StLB037). It holds 9 reactions and 12 genes.
The model assigns no subsystems; reactions are grouped by the KEGG pathway of their KEGG reaction, so a group may be only a fragment of its pathway. Arrows are two-way because the pipeline did not curate directions.

1. 5,10-Methylenetetrahydrofolate:glycine hydroxymethyltransferase (MNXR2619_i), EC 2.1.2.1
   (6R)-5,10-methylenetetrahydrofolate + H2O + glycine <=> L-serine + (6S)-5,6,7,8-tetrahydrofolate  (intracellular)
   Genes: MTES_0683 or MTES_3067

2. (5-Glutamyl)-peptide:amino-acid 5-glutamyltransferase (MNXR41383_i), EC 2.3.2.2
   H2O + gamma-Glutamyl-beta-cyanoalanine <=> H(+) + 3-cyano-L-alaninate + L-glutamate  (intracellular)
   Genes: MTES_3111

3. gamma-Glutamyl-beta-aminopropiononitrile amidohydrolase (MNXR59575_i), EC 2.3.2.2
   H2O + gamma-glutamyl-beta-aminopropiononitrile <=> β-aminopropionitrile + L-glutamate  (intracellular)
   Genes: MTES_3111

4. RXN-5341.c (MNXR22682_i), EC 3.2.1.21
   H2O + linamarin <=> beta-D-glucose + 2-hydroxy-2-methylpropanenitrile  (intracellular)
   Genes: MTES_1223 or MTES_1715 or MTES_1988 or MTES_2035 or MTES_2221 or MTES_2447 or MetaCyc_GJFH_2936_MONOMER

5. RXN-9674.c (MNXR23958_i), EC 3.2.1.21
   beta-D-glucose + (2R)-2-hydroxy-2-methylbutanenitrile <=> lotaustralin + H2O  (intracellular)
   Genes: MTES_1223 or MTES_1715 or MTES_1988 or MTES_2035 or MTES_2221 or MTES_2447 or MetaCyc_GJFH_2936_MONOMER

6. RXN-9588.c (MNXR12066_i), EC 3.2.1.-, 3.2.1.21
   H2O + dhurrin <=> beta-D-glucose + (S)-4-hydroxymandelonitrile  (intracellular)
   Genes: MTES_1223 or MTES_1715 or MTES_1988 or MTES_2035 or MTES_2221 or MTES_2447

7. amygdalin beta-glucosidase (MNXR8496_i), EC 3.2.1.117, 3.2.1.21
   H2O + (R)-amygdalin <=> (R)-prunasin + D-glucopyranose  (intracellular)
   Genes: MTES_1223 or MTES_1715 or MTES_1988 or MTES_2035 or MTES_2221 or MTES_2447

8. (R)-Prunasin beta-D-glucohydrolase (MNXR8497_i), EC 3.2.1.118, 3.2.1.21
   H2O + (R)-prunasin <=> mandelonitrile + D-glucopyranose  (intracellular)
   Genes: MTES_1223 or MTES_1715 or MTES_1988 or MTES_2035 or MTES_2221 or MTES_2447

9. Formamide amidohydrolase (MNXR2273_i), EC 3.5.1.49
   formamide + H2O <=> NH4(+) + formate  (intracellular)
   Genes: MetaCyc_GJFH_2013_MONOMER or MetaCyc_GJFH_3899_MONOMER